N_pharaonis_iOG654 (ankueken/SCC): Taurine and hypotaurine metabolism
Organism: an organism or community that the file does not name
4 reactions and 1 gene.
The model file names no subsystems; reactions are grouped by the subsystem or pathway that their identifiers have in BiGG, VMH, KEGG or MetaCyc, so a group may be only a fragment of its pathway.

reaction | equation | compartment | EC | gene rule | PMID
R00230_k1: Acetyl-CoA:orthophosphate acetyltransferase_k1 | Orthophosphate + Acetyl-CoA + Enzyme_GPR_372 -> Enzyme_GPR_372_complex | several | - | Empty_grRule_433 | -
R00230_k1_rev: Acetyl-CoA:orthophosphate acetyltransferase_k1 | Enzyme_GPR_372_complex -> Orthophosphate + Acetyl-CoA + Enzyme_GPR_372 | several | - | Empty_grRule_433 | -
R00230_k2_rev: Acetyl-CoA:orthophosphate acetyltransferase_k2 | Acetyl phosphate + CoA + Enzyme_GPR_372 -> Enzyme_GPR_372_complex | several | - | Empty_grRule_433 | -
R00230_k2: Acetyl-CoA:orthophosphate acetyltransferase_k2 | Enzyme_GPR_372_complex -> Acetyl phosphate + CoA + Enzyme_GPR_372 | several | - | Empty_grRule_433 | -